pyruvate fermentation to ethanol I in an organism or community that the file does not name
Subsystem of R_bromii_L263 (cumbof/muODE), a genome-scale metabolic model of an organism or community that the file does not name. It holds 21 reactions and 3 genes.

1. Acetyl-CoA:formate C-acetyltransferase, EC 2.3.1.54
   Pyruvate + CoA -> Acetyl-CoA + Formate  (cytosol)
   Genes: NZ_DS480322_1_76

2. Ethanol:NAD+ oxidoreductase, EC 1.1.1.1
   NAD + Ethanol <-> H+ + NADH + Acetaldehyde  (cytosol)
   Genes: NZ_DS480324_1_122

3. Glycerol:NAD+ oxidoreductase, EC 1.1.1.21
   NAD + Glycerol <-> H+ + NADH + D-Glyceraldehyde  (cytosol)
   Genes: NZ_DS480324_1_122 or NZ_DS480324_1_135

4. butanal:NAD+ oxidoreductase (CoA-acylating), EC 1.2.1.57
   NAD + CoA + Butanal <-> H+ + NADH + Butyryl-CoA  (cytosol)

5. Retinol:NAD+ oxidoreductase, EC 1.1.1.1
   NAD + Retinol <-> H+ + NADH + Retinal  (cytosol)
   Genes: NZ_DS480324_1_122

6. (R)-Mevalonate:NAD+ oxidoreductase, EC 1.1.1.1
   NADH + Mevaldate -> NAD + Mevalonic acid  (cytosol)
   Genes: NZ_DS480324_1_122

7. Propane-1,3-diol:NAD+ 1-oxidoreductase, EC 1.1.1.1
   H+ + NADH + Propanal <-> NAD + Optal  (cytosol)
   Genes: NZ_DS480324_1_122

8. Phenylethylalcohol:NAD+ oxidoreductase, EC 1.1.1.1
   NAD + 2-phenylethanol <-> H+ + NADH + alpha-Tolualdehyde  (cytosol)
   Genes: NZ_DS480324_1_122

9. 4-Hydroxyphenylethanol:NAD+ oxidoreductase, EC 1.1.1.1
   NAD + Tyrosol <-> H+ + NADH + 4-Hydroxyphenylacetaldehyde  (cytosol)
   Genes: NZ_DS480324_1_122

10. rxn03282, EC 1.1.1.1
   NAD + 5beta-Cholestane-3alpha,7alpha,26-triol <-> H+ + NADH + 3alpha,7alpha-Dihydroxy-5beta-cholestan-26-al  (cytosol)
   Genes: NZ_DS480324_1_122

11. 3,4-Dihydroxyphenylethyleneglycol:NAD+ oxidoreductase, EC 1.1.1.1
   NAD + 3,4-Dihydroxyphenylethyleneglycol <-> H+ + NADH + 3,4-Dihydroxymandelaldehyde  (cytosol)
   Genes: NZ_DS480324_1_122

12. 3-Methylbutanol:NAD(P) oxidoreductase, EC 1.1.1.1
   NAD + Isoamyl alcohol <-> H+ + NADH + 3-Methylbutanal  (cytosol)
   Genes: NZ_DS480324_1_122

13. 1-hydroxymethylnaphthalene:NAD+ oxidoreductase, EC 1.1.1.1
   NAD + 1-Naphthalenemethanol <-> H+ + NADH + 1-Naphthaldehyde  (cytosol)
   Genes: NZ_DS480324_1_122

14. (2-naphthyl)methanol:NAD+ oxidoreductase, EC 1.1.1.1
   NAD + (2-Naphthyl)methanol <-> H+ + NADH + 2-Naphthaldehyde  (cytosol)
   Genes: NZ_DS480324_1_122

15. propanoyl-CoA:formate C-propanoyltransferase, EC 2.3.1.-, 2.3.1.54
   CoA + 2-Oxobutyrate -> Formate + Propionyl-CoA  (cytosol)
   Genes: NZ_DS480322_1_76

16. Trichloroethanol:NAD+ oxidoreductase, EC 1.1.1.1
   H+ + NADH + Chloral hydrate -> H2O + NAD + Trichloroethanol  (cytosol)
   Genes: NZ_DS480324_1_122

17. alcophosphamide:NAD+ oxidoreductase, EC 1.1.1.1
   H+ + NADH + Aldophosphamide <-> NAD + Alcophosphamide  (cytosol)
   Genes: NZ_DS480324_1_122

18. 2-phenyl-1,3-propanediol monocarbamate:NAD+ oxidoreductase, EC 1.1.1.1
   NAD + 2-Phenyl-1,3-propanediol monocarbamate <-> H+ + NADH + 3-Carbamoyl-2-phenylpropionaldehyde  (cytosol)
   Genes: NZ_DS480324_1_122

19. 4-hydroxy-5-phenyltetrahydro-1,3-oxazin-2-one:NAD+ oxidoreductase, EC 1.1.1.1
   NAD + 4-Hydroxy-5-phenyltetrahydro-1,3-oxazin-2-one <-> H+ + NADH + 5-Phenyl-1,3-oxazinane-2,4-dione  (cytosol)
   Genes: NZ_DS480324_1_122

20. trans-3-Chloro-2-propene-1-ol:NAD+ oxidoreductase, EC 1.1.1.1
   NAD + trans-3-Chloro-2-propene-1-ol <-> H+ + NADH + 3-Chloroallyl aldehyde  (cytosol)
   Genes: NZ_DS480324_1_122

21. cis-3-Chloro-2-propene-1-ol:NAD+ oxidoreductase, EC 1.1.1.1
   NAD + cis-3-Chloro-2-propene-1-ol <-> H+ + NADH + cis-3-Chloroallyl aldehyde  (cytosol)
   Genes: NZ_DS480324_1_122